Xylene degradation in Marinomonas posidonica (strain CECT 7376 / NCIMB 14433 / IVIA-Po-181)
Subsystem of Path2Models BMID000000141365, a genome-scale metabolic model of Marinomonas posidonica (strain CECT 7376 / NCIMB 14433 / IVIA-Po-181). It holds 10 reactions and 11 genes.
The model assigns no subsystems; reactions are grouped by the KEGG pathway of their KEGG reaction, so a group may be only a fragment of its pathway. Arrows are two-way because the pipeline did not curate directions.

1. acetaldehyde:NAD+ oxidoreductase (CoA-acetylating), EC 1.2.1.10
   H(+) + NADH(2-) + acetyl-CoA(4-) <=> CoA + acetaldehyde + NAD(+)  (intracellular)
   Genes: Mar181_0889 or MetaCyc_GI6N_985_MONOMER or MetaCyc_GI6N_1537_MONOMER or MetaCyc_GI6N_2452_MONOMER or MetaCyc_GI6N_3563_MONOMER or MetaCyc_GI6N_920_MONOMER
   KEGG R00228

2. 4-hydroxy-2-oxopentanoate pyruvate-lyase (acetaldehyde-forming), EC 4.1.3.39
   pyruvate + acetaldehyde <=> 4-hydroxy-2-oxopentanoate  (intracellular)
   Genes: Mar181_0890 or MetaCyc_GI6N_921_MONOMER
   KEGG R00750

3. R02601, EC 4.2.1.-, 4.2.1.80
   H2O + 2-Hydroxy-2,4-pentadienoate <=> 4-hydroxy-2-oxopentanoate  (intracellular)
   KEGG R02601

4. R05247, EC 1.13.11.-, 1.14.12.-
   H(+) + NADH(2-) + dioxygen + p-cumate <=> cis-5,6-dihydroxy-4-isopropylcyclohexa-1,3-dienecarboxylate + NAD(+)  (intracellular)
   Genes: Mar181_2359
   KEGG R05247

5. R05664, EC 1.2.1.28, 1.2.1.7
   H2O + m-tolualdehyde + NADP(+) <=> H(+) + H(+) + m-toluate + NADPH  (intracellular)
   Genes: Mar181_3071
   KEGG R05664

6. R05663, EC 1.2.1.28, 1.2.1.7
   H2O + NADP(+) + o-tolualdehyde <=> H(+) + H(+) + NADPH + o-toluate  (intracellular)
   Genes: Mar181_3071
   KEGG R05663

7. p-Methylbenzaldehyde:NADP+ oxidoreductase, EC 1.2.1.28, 1.2.1.7
   H2O + p-tolualdehyde + NADP(+) <=> H(+) + H(+) + p-toluate + NADPH  (intracellular)
   Genes: Mar181_3071
   KEGG R05289

8. R05298, EC 4.1.3.-, 4.1.3.39
   pyruvate + propanal <=> 4-hydroxy-2-oxohexanoate  (intracellular)
   Genes: Mar181_0890 or MetaCyc_GI6N_921_MONOMER
   KEGG R05298

9. R05297, EC 4.2.1.132, 4.2.1.80
   2-Hydroxy-cis-hex-2,4-dienoate + H2O <=> 4-hydroxy-2-oxohexanoate  (intracellular)
   KEGG R05297, R05864

10. 2-Hydroxy-5-methyl-cis,cis-muconate 2-Oxo-5-methyl-cis-muconate isomerase, EC 5.3.2.-
   2-Hydroxy-5-methyl-cis,cis-muconate <=> 5-methyl-2-oxo-3-hexene-1,6-dioate  (intracellular)
   Genes: Mar181_1412
   KEGG R05389

Genes: Mar181_0890, MetaCyc_GI6N_921_MONOMER, Mar181_0889, MetaCyc_GI6N_985_MONOMER, MetaCyc_GI6N_1537_MONOMER, MetaCyc_GI6N_2452_MONOMER, MetaCyc_GI6N_3563_MONOMER, MetaCyc_GI6N_920_MONOMER, Mar181_3071, Mar181_2359, Mar181_1412